One subsystem of Eubacterium_eligens (ChildrenGutMicrobialGEMs), a genome-scale metabolic model of Lachnospira eligens: 6 reactions.

reaction | equation | compartment | EC | gene rule | PMID
L-tryptophan:oxygen 2,3-oxidoreductase (decyclizing) | O2 + L-Tryptophan -> N-Formylkynurenine | cyrosol | 1.13.11.11 | unknown gene | -
N-Formyl-L-kynurenine amidohydrolase | H2O + N-Formylkynurenine -> H+ + Formate + L-Kynurenine | cyrosol | 3.5.1.9 | unknown gene | -
L-Kynurenine,NADPH:oxygen oxidoreductase (3-hydroxylating) | H+ + NADPH + O2 + L-Kynurenine -> H2O + NADP + 3-Hydroxy-L-kynurenine | cyrosol | 1.14.13.9 | unknown gene | -
3-Hydroxy-L-kynurenine hydrolase | H2O + 3-Hydroxy-L-kynurenine -> H+ + L-Alanine + 3-Hydroxyanthranilate | cyrosol | 3.7.1.3 | unknown gene | -
3-Hydroxyanthranilate:oxygen 3,4-oxidoreductase (decyclizing) | O2 + 3-Hydroxyanthranilate -> H+ + 2-Amino-3-carboxymuconate semialdehyde | cyrosol | 1.13.11.6 | unknown gene | -
rxn02989 | 2-Amino-3-carboxymuconate semialdehyde -> H2O + Quinolinate | cyrosol | - | unknown gene | -

Subsystem: Tryptophan metabolism